1311.625 (emmamglass/ProbioticsAndWomensHealth): Fructose and mannose metabolism
Organism: Streptococcus agalactiae
10 reactions and 18 genes.
The model file names no subsystems; reactions are grouped by the subsystem or pathway that their identifiers have in BiGG, VMH, KEGG or MetaCyc, so a group may be only a fragment of its pathway.
Identifiers like dat:HRM2_08670 are KEGG genes, often of other species, which seem to stand in for this genome's matching genes.

1. Protein-N(pai)-phosphohistidine:sugar N(pai)-phosphotransferase (rxn06224_c), EC 2.7.1.69
   D-Mannitol + Protein N-pros-phosphohistidine ⇌ 1-O-phosphonato-D-mannitol + Protein histidine  (cytosol)
   Genes: dat:HRM2_08670

2. Protein-N(pai)-phosphohistidine:sugar N(pai)-phosphotransferase (rxn15351_c), EC 2.7.1.69
   beta-D-Mannose + Protein N-pros-phosphohistidine ⇌ D-mannose-6-phosphate + Protein histidine  (cytosol)
   Genes: ctyk:CTK_C03120 or lalw:BTM29_03550 or sag:SAG0359 or sag:SAG1948 or sagt:GBSCOH1_1746 or sag:SAG1949 or sagt:GBSCOH1_0341 or sag:SAG0360

3. D-mannose-6-phosphate aldose-ketose-isomerase (rxn32684_c), EC 5.3.1.8
   D-mannose-6-phosphate ⇌ 6-O-phosphonato-beta-D-fructofuranose  (cytosol)
   Genes: sagt:GBSCOH1_1539 or fba:FIC_02146

4. ATP:D-fructose 6-phosphotransferase (rxn32658_c), EC 2.7.1.1, 2.7.1.4
   ATP + D-Fructose ⇌ ADP + H+ + 6-O-phosphonato-beta-D-fructofuranose  (cytosol)
   Genes: sag:SAG1689

5. Protein-N(pai)-phosphohistidine:sugar N(pai)-phosphotransferase (rxn06348_c), EC 2.7.1.69
   D-Fructose + Protein N-pros-phosphohistidine ⇌ D-fructose-1-phosphate + Protein histidine  (cytosol)
   Genes: sagt:GBSCOH1_1207

6. D-Fructose 1-phosphate D-glyceraldehyde-3-phosphate-lyase (rxn38459_c), EC 4.1.2.13
   D-fructose-1-phosphate ⇌ D-Glyceraldehyde + Glycerone-phosphate  (cytosol)
   Genes: sag:SAG0127

7. ATP:D-glyceraldehyde 3-phosphotransferase (rxn00780_c), EC 2.7.1.28
   ATP + D-Glyceraldehyde ⇌ ADP + H+ + Glyceraldehyde3-phosphate  (cytosol)
   Genes: llm:llmg_0255

8. Fructose-1-Phosphate Kinase (rxn30019_c), EC 2.7.1.56
   ATP + D-fructose-1-phosphate ⇌ ADP + H+ + D-fructose-1,6-bisphosphate  (cytosol)
   Genes: san:gbs1417

9. Mannose-1-Phosphate Guanylyltransferase (rxn33633_c), EC 2.7.7.13
   D-Mannose1-phosphate + GTP → PPi + GDP-mannose  (cytosol)
   Genes: ful:C4N20_04100

10. D-Allose-6-Phosphate Aldose-Ketose-Isomerase (rxn08113_c), EC 5.3.1.-
   D-Allose 6-phosphate ⇌ Allulose 6-phosphate  (cytosol)
   Genes: sde:Sde_0612